Carnitine shuttle (cytosolic) in an organism that the file does not name (part 1 of 2)
Subsystem of ecMouseGEM_batch (ecModels, model), a genome-scale metabolic model of an organism that the file does not name. It holds 444 reactions and 3 genes.

1. MA-R03521
   4(R),8-dimethyl-nonanoyl-CoA + L-carnitine -> 4,8-dimethylnonanoylcarnitine + CoA  (cytosol)

2. (reversible) (MA-R03521_REV)
   4,8-dimethylnonanoylcarnitine + CoA -> 4(R),8-dimethyl-nonanoyl-CoA + L-carnitine  (cytosol)

3. MA-R08419
   2(S),6-dimethyl-heptanoyl-CoA + L-carnitine -> 2,6-dimethylheptanoyl-carnitine + CoA  (cytosol)

4. (reversible) (MA-R08419_REV)
   2,6-dimethylheptanoyl-carnitine + CoA -> 2(S),6-dimethyl-heptanoyl-CoA + L-carnitine  (cytosol)

5. (arm) (arm_MA-R00159)
   butyryl-CoA + L-carnitine -> pmet_MA-R00159  (cytosol)
   Genes: Cpt1a or Cpt1b or Cpt1c

6. (No1) (MA-R00159No1)
   pmet_MA-R00159 + 1.8519e-05 prot_P97742 -> CoA + O-butanoylcarnitine  (cytosol)
   Genes: Cpt1a

7. (reversible) (arm) (arm_MA-R00159_REV)
   CoA + O-butanoylcarnitine -> pmet_MA-R00159_REV  (cytosol)
   Genes: Cpt1a or Cpt1b or Cpt1c

8. (reversible) (No1) (MA-R00159_REVNo1)
   2.8461e-06 prot_P97742 + pmet_MA-R00159_REV -> butyryl-CoA + L-carnitine  (cytosol)
   Genes: Cpt1a

9. (arm) (arm_MA-R02611)
   (9E)-tetradecenoyl-CoA + L-carnitine -> pmet_MA-R02611  (cytosol)
   Genes: Cpt1a or Cpt1b or Cpt1c

10. (No1) (MA-R02611No1)
   2.8461e-06 prot_P97742 + pmet_MA-R02611 -> CoA + tetradecenoylcarnitine(5)  (cytosol)
   Genes: Cpt1a

11. (reversible) (arm) (arm_MA-R02611_REV)
   CoA + tetradecenoylcarnitine(5) -> pmet_MA-R02611_REV  (cytosol)
   Genes: Cpt1a or Cpt1b or Cpt1c

12. (reversible) (No1) (MA-R02611_REVNo1)
   2.8461e-06 prot_P97742 + pmet_MA-R02611_REV -> (9E)-tetradecenoyl-CoA + L-carnitine  (cytosol)
   Genes: Cpt1a

13. (arm) (arm_MA-R02614)
   (7Z)-tetradecenoyl-CoA + L-carnitine -> pmet_MA-R02614  (cytosol)
   Genes: Cpt1a or Cpt1b or Cpt1c

14. (No1) (MA-R02614No1)
   2.8461e-06 prot_P97742 + pmet_MA-R02614 -> CoA + tetradecenoylcarnitine(7)  (cytosol)
   Genes: Cpt1a

15. (reversible) (arm) (arm_MA-R02614_REV)
   CoA + tetradecenoylcarnitine(7) -> pmet_MA-R02614_REV  (cytosol)
   Genes: Cpt1a or Cpt1b or Cpt1c

16. (reversible) (No1) (MA-R02614_REVNo1)
   2.8461e-06 prot_P97742 + pmet_MA-R02614_REV -> (7Z)-tetradecenoyl-CoA + L-carnitine  (cytosol)
   Genes: Cpt1a

17. (arm) (arm_MA-R02620)
   5-tetradecenoyl-CoA + L-carnitine -> pmet_MA-R02620  (cytosol)
   Genes: Cpt1a or Cpt1b or Cpt1c

18. (No1) (MA-R02620No1)
   2.8461e-06 prot_P97742 + pmet_MA-R02620 -> CoA + tetradecenoylcarnitine(9)  (cytosol)
   Genes: Cpt1a

19. (reversible) (arm) (arm_MA-R02620_REV)
   CoA + tetradecenoylcarnitine(9) -> pmet_MA-R02620_REV  (cytosol)
   Genes: Cpt1a or Cpt1b or Cpt1c

20. (reversible) (No1) (MA-R02620_REVNo1)
   2.8461e-06 prot_P97742 + pmet_MA-R02620_REV -> 5-tetradecenoyl-CoA + L-carnitine  (cytosol)
   Genes: Cpt1a

21. (arm) (arm_MA-R02633)
   7-hexadecenoyl-CoA + L-carnitine -> pmet_MA-R02633  (cytosol)
   Genes: Cpt1a or Cpt1b or Cpt1c

22. (No1) (MA-R02633No1)
   2.8461e-06 prot_P97742 + pmet_MA-R02633 -> CoA + hexadecenoylcarnitine(9)  (cytosol)
   Genes: Cpt1a

23. (reversible) (arm) (arm_MA-R02633_REV)
   CoA + hexadecenoylcarnitine(9) -> pmet_MA-R02633_REV  (cytosol)
   Genes: Cpt1a or Cpt1b or Cpt1c

24. (reversible) (No1) (MA-R02633_REVNo1)
   2.8461e-06 prot_P97742 + pmet_MA-R02633_REV -> 7-hexadecenoyl-CoA + L-carnitine  (cytosol)
   Genes: Cpt1a

25. (arm) (arm_MA-R02648)
   (10Z)-heptadecenoyl-CoA + L-carnitine -> pmet_MA-R02648  (cytosol)
   Genes: Cpt1a or Cpt1b or Cpt1c

26. (No1) (MA-R02648No1)
   2.8461e-06 prot_P97742 + pmet_MA-R02648 -> CoA + heptadecenoylcarnitine(7)  (cytosol)
   Genes: Cpt1a

27. (reversible) (arm) (arm_MA-R02648_REV)
   CoA + heptadecenoylcarnitine(7) -> pmet_MA-R02648_REV  (cytosol)
   Genes: Cpt1a or Cpt1b or Cpt1c

28. (reversible) (No1) (MA-R02648_REVNo1)
   2.8461e-06 prot_P97742 + pmet_MA-R02648_REV -> (10Z)-heptadecenoyl-CoA + L-carnitine  (cytosol)
   Genes: Cpt1a

29. (arm) (arm_MA-R02651)
   9-heptadecenoyl-CoA + L-carnitine -> pmet_MA-R02651  (cytosol)
   Genes: Cpt1a or Cpt1b or Cpt1c

30. (No1) (MA-R02651No1)
   2.8461e-06 prot_P97742 + pmet_MA-R02651 -> CoA + heptadecenoylcarnitine(8)  (cytosol)
   Genes: Cpt1a

31. (reversible) (arm) (arm_MA-R02651_REV)
   CoA + heptadecenoylcarnitine(8) -> pmet_MA-R02651_REV  (cytosol)
   Genes: Cpt1a or Cpt1b or Cpt1c

32. (reversible) (No1) (MA-R02651_REVNo1)
   2.8461e-06 prot_P97742 + pmet_MA-R02651_REV -> 9-heptadecenoyl-CoA + L-carnitine  (cytosol)
   Genes: Cpt1a

33. (arm) (arm_MA-R02657)
   (13Z)-octadecenoyl-CoA + L-carnitine -> pmet_MA-R02657  (cytosol)
   Genes: Cpt1a or Cpt1b or Cpt1c

34. (No1) (MA-R02657No1)
   2.8461e-06 prot_P97742 + pmet_MA-R02657 -> CoA + octadecenoylcarnitine(5)  (cytosol)
   Genes: Cpt1a

35. (reversible) (arm) (arm_MA-R02657_REV)
   CoA + octadecenoylcarnitine(5) -> pmet_MA-R02657_REV  (cytosol)
   Genes: Cpt1a or Cpt1b or Cpt1c

36. (reversible) (No1) (MA-R02657_REVNo1)
   2.8461e-06 prot_P97742 + pmet_MA-R02657_REV -> (13Z)-octadecenoyl-CoA + L-carnitine  (cytosol)
   Genes: Cpt1a

37. (arm) (arm_MA-R02666)
   (9E)-octadecenoyl-CoA + L-carnitine -> pmet_MA-R02666  (cytosol)
   Genes: Cpt1a or Cpt1b or Cpt1c

38. (No1) (MA-R02666No1)
   2.8461e-06 prot_P97742 + pmet_MA-R02666 -> (9E)-octadecenoylcarnitine + CoA  (cytosol)
   Genes: Cpt1a

39. (reversible) (arm) (arm_MA-R02666_REV)
   (9E)-octadecenoylcarnitine + CoA -> pmet_MA-R02666_REV  (cytosol)
   Genes: Cpt1a or Cpt1b or Cpt1c

40. (reversible) (No1) (MA-R02666_REVNo1)
   2.8461e-06 prot_P97742 + pmet_MA-R02666_REV -> (9E)-octadecenoyl-CoA + L-carnitine  (cytosol)
   Genes: Cpt1a

41. (arm) (arm_MA-R02669)
   (7Z)-octadecenoyl-CoA + L-carnitine -> pmet_MA-R02669  (cytosol)
   Genes: Cpt1a or Cpt1b or Cpt1c

42. (No1) (MA-R02669No1)
   2.8461e-06 prot_P97742 + pmet_MA-R02669 -> CoA + octadecenoylcarnitine(11)  (cytosol)
   Genes: Cpt1a

43. (reversible) (arm) (arm_MA-R02669_REV)
   CoA + octadecenoylcarnitine(11) -> pmet_MA-R02669_REV  (cytosol)
   Genes: Cpt1a or Cpt1b or Cpt1c

44. (reversible) (No1) (MA-R02669_REVNo1)
   2.8461e-06 prot_P97742 + pmet_MA-R02669_REV -> (7Z)-octadecenoyl-CoA + L-carnitine  (cytosol)
   Genes: Cpt1a

45. (arm) (arm_MA-R02672)
   (6Z,9Z)-octadecadienoyl-CoA + L-carnitine -> pmet_MA-R02672  (cytosol)
   Genes: Cpt1a or Cpt1b or Cpt1c

46. (No1) (MA-R02672No1)
   2.8461e-06 prot_P97742 + pmet_MA-R02672 -> (6Z,9Z)-octadecadienoylcarnitine + CoA  (cytosol)
   Genes: Cpt1a

47. (reversible) (arm) (arm_MA-R02672_REV)
   (6Z,9Z)-octadecadienoylcarnitine + CoA -> pmet_MA-R02672_REV  (cytosol)
   Genes: Cpt1a or Cpt1b or Cpt1c

48. (reversible) (No1) (MA-R02672_REVNo1)
   2.8461e-06 prot_P97742 + pmet_MA-R02672_REV -> (6Z,9Z)-octadecadienoyl-CoA + L-carnitine  (cytosol)
   Genes: Cpt1a

49. (arm) (arm_MA-R02681)
   (13Z)-eicosenoyl-CoA + L-carnitine -> pmet_MA-R02681  (cytosol)
   Genes: Cpt1a or Cpt1b or Cpt1c

50. (No1) (MA-R02681No1)
   2.8461e-06 prot_P97742 + pmet_MA-R02681 -> CoA + eicosenoylcarnitine(7)  (cytosol)
   Genes: Cpt1a

51. (reversible) (arm) (arm_MA-R02681_REV)
   CoA + eicosenoylcarnitine(7) -> pmet_MA-R02681_REV  (cytosol)
   Genes: Cpt1a or Cpt1b or Cpt1c

52. (reversible) (No1) (MA-R02681_REVNo1)
   2.8461e-06 prot_P97742 + pmet_MA-R02681_REV -> (13Z)-eicosenoyl-CoA + L-carnitine  (cytosol)
   Genes: Cpt1a

53. (arm) (arm_MA-R02684)
   (11Z)-eicosenoyl-CoA + L-carnitine -> pmet_MA-R02684  (cytosol)
   Genes: Cpt1a or Cpt1b or Cpt1c

54. (No1) (MA-R02684No1)
   2.8461e-06 prot_P97742 + pmet_MA-R02684 -> CoA + eicosenoylcarnitine(9)  (cytosol)
   Genes: Cpt1a

55. (reversible) (arm) (arm_MA-R02684_REV)
   CoA + eicosenoylcarnitine(9) -> pmet_MA-R02684_REV  (cytosol)
   Genes: Cpt1a or Cpt1b or Cpt1c

56. (reversible) (No1) (MA-R02684_REVNo1)
   2.8461e-06 prot_P97742 + pmet_MA-R02684_REV -> (11Z)-eicosenoyl-CoA + L-carnitine  (cytosol)
   Genes: Cpt1a

57. (arm) (arm_MA-R02687)
   9-eicosenoyl-CoA + L-carnitine -> pmet_MA-R02687  (cytosol)
   Genes: Cpt1a or Cpt1b or Cpt1c

58. (No1) (MA-R02687No1)
   2.8461e-06 prot_P97742 + pmet_MA-R02687 -> CoA + eicosenoylcarnitine(11)  (cytosol)
   Genes: Cpt1a

59. (reversible) (arm) (arm_MA-R02687_REV)
   CoA + eicosenoylcarnitine(11) -> pmet_MA-R02687_REV  (cytosol)
   Genes: Cpt1a or Cpt1b or Cpt1c

60. (reversible) (No1) (MA-R02687_REVNo1)
   2.8461e-06 prot_P97742 + pmet_MA-R02687_REV -> 9-eicosenoyl-CoA + L-carnitine  (cytosol)
   Genes: Cpt1a

61. (arm) (arm_MA-R02690)
   (8Z,11Z)-eicosadienoyl-CoA + L-carnitine -> pmet_MA-R02690  (cytosol)
   Genes: Cpt1a or Cpt1b or Cpt1c

62. (No1) (MA-R02690No1)
   2.8461e-06 prot_P97742 + pmet_MA-R02690 -> (8Z,11Z)-eicosadienoylcarnitine + CoA  (cytosol)
   Genes: Cpt1a

63. (reversible) (arm) (arm_MA-R02690_REV)
   (8Z,11Z)-eicosadienoylcarnitine + CoA -> pmet_MA-R02690_REV  (cytosol)
   Genes: Cpt1a or Cpt1b or Cpt1c

64. (reversible) (No1) (MA-R02690_REVNo1)
   2.8461e-06 prot_P97742 + pmet_MA-R02690_REV -> (8Z,11Z)-eicosadienoyl-CoA + L-carnitine  (cytosol)
   Genes: Cpt1a

65. (arm) (arm_MA-R02693)
   (5Z,8Z,11Z)-eicosatrienoyl-CoA + L-carnitine -> pmet_MA-R02693  (cytosol)
   Genes: Cpt1a or Cpt1b or Cpt1c

66. (No1) (MA-R02693No1)
   2.8461e-06 prot_P97742 + pmet_MA-R02693 -> (5Z,8Z,11Z)-eicosatrienoylcarnitine + CoA  (cytosol)
   Genes: Cpt1a

67. (reversible) (arm) (arm_MA-R02693_REV)
   (5Z,8Z,11Z)-eicosatrienoylcarnitine + CoA -> pmet_MA-R02693_REV  (cytosol)
   Genes: Cpt1a or Cpt1b or Cpt1c

68. (reversible) (No1) (MA-R02693_REVNo1)
   2.8461e-06 prot_P97742 + pmet_MA-R02693_REV -> (5Z,8Z,11Z)-eicosatrienoyl-CoA + L-carnitine  (cytosol)
   Genes: Cpt1a

69. (arm) (arm_MA-R02705)
   (13Z)-docosenoyl-CoA + L-carnitine -> pmet_MA-R02705  (cytosol)
   Genes: Cpt1a or Cpt1b or Cpt1c

70. (No1) (MA-R02705No1)
   2.8461e-06 prot_P97742 + pmet_MA-R02705 -> CoA + docosenoylcarnitine  (cytosol)
   Genes: Cpt1a

71. (reversible) (arm) (arm_MA-R02705_REV)
   CoA + docosenoylcarnitine -> pmet_MA-R02705_REV  (cytosol)
   Genes: Cpt1a or Cpt1b or Cpt1c

72. (reversible) (No1) (MA-R02705_REVNo1)
   2.8461e-06 prot_P97742 + pmet_MA-R02705_REV -> (13Z)-docosenoyl-CoA + L-carnitine  (cytosol)
   Genes: Cpt1a

73. (arm) (arm_MA-R02708)
   (11Z)-docosenoyl-CoA + L-carnitine -> pmet_MA-R02708  (cytosol)
   Genes: Cpt1a or Cpt1b or Cpt1c

74. (No1) (MA-R02708No1)
   2.8461e-06 prot_P97742 + pmet_MA-R02708 -> CoA + docosenoylcarnitine(11)  (cytosol)
   Genes: Cpt1a

75. (reversible) (arm) (arm_MA-R02708_REV)
   CoA + docosenoylcarnitine(11) -> pmet_MA-R02708_REV  (cytosol)
   Genes: Cpt1a or Cpt1b or Cpt1c

76. (reversible) (No1) (MA-R02708_REVNo1)
   2.8461e-06 prot_P97742 + pmet_MA-R02708_REV -> (11Z)-docosenoyl-CoA + L-carnitine  (cytosol)
   Genes: Cpt1a

77. (arm) (arm_MA-R02714)
   (6Z,9Z,12Z,15Z)-octadecatetraenoyl-CoA + L-carnitine -> pmet_MA-R02714  (cytosol)
   Genes: Cpt1a or Cpt1b or Cpt1c

78. (No1) (MA-R02714No1)
   2.8461e-06 prot_P97742 + pmet_MA-R02714 -> (6Z,9Z,12Z,15Z)-octadecatetraenoylcarnitine + CoA  (cytosol)
   Genes: Cpt1a

79. (reversible) (arm) (arm_MA-R02714_REV)
   (6Z,9Z,12Z,15Z)-octadecatetraenoylcarnitine + CoA -> pmet_MA-R02714_REV  (cytosol)
   Genes: Cpt1a or Cpt1b or Cpt1c

80. (reversible) (No1) (MA-R02714_REVNo1)
   2.8461e-06 prot_P97742 + pmet_MA-R02714_REV -> (6Z,9Z,12Z,15Z)-octadecatetraenoyl-CoA + L-carnitine  (cytosol)
   Genes: Cpt1a

81. (arm) (arm_MA-R02717)
   (8Z,11Z,14Z,17Z)-eicosatetraenoyl-CoA + L-carnitine -> pmet_MA-R02717  (cytosol)
   Genes: Cpt1a or Cpt1b or Cpt1c

82. (No1) (MA-R02717No1)
   2.8461e-06 prot_P97742 + pmet_MA-R02717 -> (8Z,11Z,14Z,17Z)-eicosatetraenoylcarnitine + CoA  (cytosol)
   Genes: Cpt1a

83. (reversible) (arm) (arm_MA-R02717_REV)
   (8Z,11Z,14Z,17Z)-eicosatetraenoylcarnitine + CoA -> pmet_MA-R02717_REV  (cytosol)
   Genes: Cpt1a or Cpt1b or Cpt1c

84. (reversible) (No1) (MA-R02717_REVNo1)
   2.8461e-06 prot_P97742 + pmet_MA-R02717_REV -> (8Z,11Z,14Z,17Z)-eicosatetraenoyl-CoA + L-carnitine  (cytosol)
   Genes: Cpt1a

85. (arm) (arm_MA-R02720)
   (5Z,8Z,11Z,14Z,17Z)-eicosapentaenoyl-CoA + L-carnitine -> pmet_MA-R02720  (cytosol)
   Genes: Cpt1a or Cpt1b or Cpt1c

86. (No1) (MA-R02720No1)
   2.8461e-06 prot_P97742 + pmet_MA-R02720 -> (5Z,8Z,11Z,14Z,17Z)-eicosapentaenoylcarnitine + CoA  (cytosol)
   Genes: Cpt1a

87. (reversible) (arm) (arm_MA-R02720_REV)
   (5Z,8Z,11Z,14Z,17Z)-eicosapentaenoylcarnitine + CoA -> pmet_MA-R02720_REV  (cytosol)
   Genes: Cpt1a or Cpt1b or Cpt1c

88. (reversible) (No1) (MA-R02720_REVNo1)
   2.8461e-06 prot_P97742 + pmet_MA-R02720_REV -> (5Z,8Z,11Z,14Z,17Z)-eicosapentaenoyl-CoA + L-carnitine  (cytosol)
   Genes: Cpt1a

89. (arm) (arm_MA-R02726)
   (7Z,10Z,13Z,16Z,19Z)-docosapentaenoyl-CoA + L-carnitine -> pmet_MA-R02726  (cytosol)
   Genes: Cpt1a or Cpt1b or Cpt1c

90. (No1) (MA-R02726No1)
   2.8461e-06 prot_P97742 + pmet_MA-R02726 -> (7Z,10Z,13Z,16Z,19Z)-docosapentaenoylcarnitine + CoA  (cytosol)
   Genes: Cpt1a

91. (reversible) (arm) (arm_MA-R02726_REV)
   (7Z,10Z,13Z,16Z,19Z)-docosapentaenoylcarnitine + CoA -> pmet_MA-R02726_REV  (cytosol)
   Genes: Cpt1a or Cpt1b or Cpt1c

92. (reversible) (No1) (MA-R02726_REVNo1)
   2.8461e-06 prot_P97742 + pmet_MA-R02726_REV -> (7Z,10Z,13Z,16Z,19Z)-docosapentaenoyl-CoA + L-carnitine  (cytosol)
   Genes: Cpt1a

93. (arm) (arm_MA-R02730)
   (4Z,7Z,10Z,13Z,16Z,19Z)-docosahexaenoyl-CoA + L-carnitine -> pmet_MA-R02730  (cytosol)
   Genes: Cpt1a or Cpt1b or Cpt1c

94. (No1) (MA-R02730No1)
   2.8461e-06 prot_P97742 + pmet_MA-R02730 -> CoA + docosahexaenoylcarnitine  (cytosol)
   Genes: Cpt1a

95. (reversible) (arm) (arm_MA-R02730_REV)
   CoA + docosahexaenoylcarnitine -> pmet_MA-R02730_REV  (cytosol)
   Genes: Cpt1a or Cpt1b or Cpt1c

96. (reversible) (No1) (MA-R02730_REVNo1)
   2.8461e-06 prot_P97742 + pmet_MA-R02730_REV -> (4Z,7Z,10Z,13Z,16Z,19Z)-docosahexaenoyl-CoA + L-carnitine  (cytosol)
   Genes: Cpt1a

97. (arm) (arm_MA-R02733)
   (11Z,14Z,17Z)-eicosatrienoyl-CoA + L-carnitine -> pmet_MA-R02733  (cytosol)
   Genes: Cpt1a or Cpt1b or Cpt1c

98. (No1) (MA-R02733No1)
   2.8461e-06 prot_P97742 + pmet_MA-R02733 -> (11Z,14Z,17Z)-eicosatrienoylcarnitine + CoA  (cytosol)
   Genes: Cpt1a

99. (reversible) (arm) (arm_MA-R02733_REV)
   (11Z,14Z,17Z)-eicosatrienoylcarnitine + CoA -> pmet_MA-R02733_REV  (cytosol)
   Genes: Cpt1a or Cpt1b or Cpt1c

100. (reversible) (No1) (MA-R02733_REVNo1)
   2.8461e-06 prot_P97742 + pmet_MA-R02733_REV -> (11Z,14Z,17Z)-eicosatrienoyl-CoA + L-carnitine  (cytosol)
   Genes: Cpt1a

101. (arm) (arm_MA-R02736)
   13,16,19-docosatrienoyl-CoA + L-carnitine -> pmet_MA-R02736  (cytosol)
   Genes: Cpt1a or Cpt1b or Cpt1c

102. (No1) (MA-R02736No1)
   2.8461e-06 prot_P97742 + pmet_MA-R02736 -> 13,16,19-docosatrienoylcarnitine + CoA  (cytosol)
   Genes: Cpt1a

103. (reversible) (arm) (arm_MA-R02736_REV)
   13,16,19-docosatrienoylcarnitine + CoA -> pmet_MA-R02736_REV  (cytosol)
   Genes: Cpt1a or Cpt1b or Cpt1c

104. (reversible) (No1) (MA-R02736_REVNo1)
   2.8461e-06 prot_P97742 + pmet_MA-R02736_REV -> 13,16,19-docosatrienoyl-CoA + L-carnitine  (cytosol)
   Genes: Cpt1a

105. (arm) (arm_MA-R02739)
   10,13,16,19-docosatetraenoyl-CoA + L-carnitine -> pmet_MA-R02739  (cytosol)
   Genes: Cpt1a or Cpt1b or Cpt1c

106. (No1) (MA-R02739No1)
   2.8461e-06 prot_P97742 + pmet_MA-R02739 -> 10,13,16,19-docosatetraenoylcarnitine + CoA  (cytosol)
   Genes: Cpt1a

107. (reversible) (arm) (arm_MA-R02739_REV)
   10,13,16,19-docosatetraenoylcarnitine + CoA -> pmet_MA-R02739_REV  (cytosol)
   Genes: Cpt1a or Cpt1b or Cpt1c

108. (reversible) (No1) (MA-R02739_REVNo1)
   2.8461e-06 prot_P97742 + pmet_MA-R02739_REV -> 10,13,16,19-docosatetraenoyl-CoA + L-carnitine  (cytosol)
   Genes: Cpt1a

109. (arm) (arm_MA-R02759)
   (7Z,10Z,13Z,16Z)-docosatetraenoyl-CoA + L-carnitine -> pmet_MA-R02759  (cytosol)
   Genes: Cpt1a or Cpt1b or Cpt1c

110. (No1) (MA-R02759No1)
   2.8461e-06 prot_P97742 + pmet_MA-R02759 -> CoA + ocosatetraenoylcarnitine  (cytosol)
   Genes: Cpt1a

111. (reversible) (arm) (arm_MA-R02759_REV)
   CoA + ocosatetraenoylcarnitine -> pmet_MA-R02759_REV  (cytosol)
   Genes: Cpt1a or Cpt1b or Cpt1c

112. (reversible) (No1) (MA-R02759_REVNo1)
   2.8461e-06 prot_P97742 + pmet_MA-R02759_REV -> (7Z,10Z,13Z,16Z)-docosatetraenoyl-CoA + L-carnitine  (cytosol)
   Genes: Cpt1a

113. (arm) (arm_MA-R02762)
   (4Z,7Z,10Z,13Z,16Z)-docosapentaenoyl-CoA + L-carnitine -> pmet_MA-R02762  (cytosol)
   Genes: Cpt1a or Cpt1b or Cpt1c

114. (No1) (MA-R02762No1)
   2.8461e-06 prot_P97742 + pmet_MA-R02762 -> (4Z,7Z,10Z,13Z,16Z)-docosapentaenoylcarnitine + CoA  (cytosol)
   Genes: Cpt1a

115. (reversible) (arm) (arm_MA-R02762_REV)
   (4Z,7Z,10Z,13Z,16Z)-docosapentaenoylcarnitine + CoA -> pmet_MA-R02762_REV  (cytosol)
   Genes: Cpt1a or Cpt1b or Cpt1c

116. (reversible) (No1) (MA-R02762_REVNo1)
   2.8461e-06 prot_P97742 + pmet_MA-R02762_REV -> (4Z,7Z,10Z,13Z,16Z)-docosapentaenoyl-CoA + L-carnitine  (cytosol)
   Genes: Cpt1a

117. (arm) (arm_MA-R02768)
   (11Z,14Z)-eicosadienoyl-CoA + L-carnitine -> pmet_MA-R02768  (cytosol)
   Genes: Cpt1a or Cpt1b or Cpt1c

118. (No1) (MA-R02768No1)
   2.8461e-06 prot_P97742 + pmet_MA-R02768 -> CoA + eicosadienoylcarnitine  (cytosol)
   Genes: Cpt1a

119. (reversible) (arm) (arm_MA-R02768_REV)
   CoA + eicosadienoylcarnitine -> pmet_MA-R02768_REV  (cytosol)
   Genes: Cpt1a or Cpt1b or Cpt1c

120. (reversible) (No1) (MA-R02768_REVNo1)
   2.8461e-06 prot_P97742 + pmet_MA-R02768_REV -> (11Z,14Z)-eicosadienoyl-CoA + L-carnitine  (cytosol)
   Genes: Cpt1a

121. (arm) (arm_MA-R02771)
   (13Z,16Z)-docosadienoyl-CoA + L-carnitine -> pmet_MA-R02771  (cytosol)
   Genes: Cpt1a or Cpt1b or Cpt1c

122. (No1) (MA-R02771No1)
   2.8461e-06 prot_P97742 + pmet_MA-R02771 -> (13Z,16Z)-docosadienoylcarnitine + CoA + H+  (cytosol)
   Genes: Cpt1a

123. (reversible) (arm) (arm_MA-R02771_REV)
   (13Z,16Z)-docosadienoylcarnitine + CoA + H+ -> pmet_MA-R02771_REV  (cytosol)
   Genes: Cpt1a or Cpt1b or Cpt1c

124. (reversible) (No1) (MA-R02771_REVNo1)
   2.8461e-06 prot_P97742 + pmet_MA-R02771_REV -> (13Z,16Z)-docosadienoyl-CoA + L-carnitine  (cytosol)
   Genes: Cpt1a

125. (arm) (arm_MA-R02774)
   10,13,16-docosatrienoyl-CoA + L-carnitine -> pmet_MA-R02774  (cytosol)
   Genes: Cpt1a or Cpt1b or Cpt1c

126. (No1) (MA-R02774No1)
   2.8461e-06 prot_P97742 + pmet_MA-R02774 -> 10,13,16-docosatrienoylcarnitine + CoA  (cytosol)
   Genes: Cpt1a

127. (reversible) (arm) (arm_MA-R02774_REV)
   10,13,16-docosatrienoylcarnitine + CoA -> pmet_MA-R02774_REV  (cytosol)
   Genes: Cpt1a or Cpt1b or Cpt1c

128. (reversible) (No1) (MA-R02774_REVNo1)
   2.8461e-06 prot_P97742 + pmet_MA-R02774_REV -> 10,13,16-docosatrienoyl-CoA + L-carnitine  (cytosol)
   Genes: Cpt1a

129. (arm) (arm_MA-R02877)
   12,15,18,21-tetracosatetraenoyl-CoA + L-carnitine -> pmet_MA-R02877  (cytosol)
   Genes: Cpt1a or Cpt1b or Cpt1c

130. (No1) (MA-R02877No1)
   2.8461e-06 prot_P97742 + pmet_MA-R02877 -> 12,15,18,21-tetracosatetraenoylcarnitine + CoA  (cytosol)
   Genes: Cpt1a

131. (reversible) (arm) (arm_MA-R02877_REV)
   12,15,18,21-tetracosatetraenoylcarnitine + CoA -> pmet_MA-R02877_REV  (cytosol)
   Genes: Cpt1a or Cpt1b or Cpt1c

132. (reversible) (No1) (MA-R02877_REVNo1)
   2.8461e-06 prot_P97742 + pmet_MA-R02877_REV -> 12,15,18,21-tetracosatetraenoyl-CoA + L-carnitine  (cytosol)
   Genes: Cpt1a

133. (reversible) (arm) (arm_MA-R02591_REV)
   acetyl-CoA + L-carnitine -> pmet_MA-R02591_REV  (cytosol)
   Genes: Cpt1a or Cpt1b or Cpt1c

134. (reversible) (No1) (MA-R02591_REVNo1)
   2.8461e-06 prot_P97742 + pmet_MA-R02591_REV -> CoA + O-acetylcarnitine  (cytosol)
   Genes: Cpt1a

135. (arm) (arm_MA-R02591)
   CoA + O-acetylcarnitine -> pmet_MA-R02591  (cytosol)
   Genes: Cpt1a or Cpt1b or Cpt1c

136. (No1) (MA-R02591No1)
   2.8461e-06 prot_P97742 + pmet_MA-R02591 -> acetyl-CoA + L-carnitine  (cytosol)
   Genes: Cpt1a

137. (reversible) (arm) (arm_MA-R02594_REV)
   L-carnitine + propanoyl-CoA -> pmet_MA-R02594_REV  (cytosol)
   Genes: Cpt1a or Cpt1b or Cpt1c

138. (reversible) (No1) (MA-R02594_REVNo1)
   2.8461e-06 prot_P97742 + pmet_MA-R02594_REV -> CoA + O-propanoylcarnitine  (cytosol)
   Genes: Cpt1a

139. (arm) (arm_MA-R02594)
   CoA + O-propanoylcarnitine -> pmet_MA-R02594  (cytosol)
   Genes: Cpt1a or Cpt1b or Cpt1c

140. (No1) (MA-R02594No1)
   2.8461e-06 prot_P97742 + pmet_MA-R02594 -> L-carnitine + propanoyl-CoA  (cytosol)
   Genes: Cpt1a

141. (reversible) (arm) (arm_MA-R02599_REV)
   L-carnitine + malonyl-CoA -> pmet_MA-R02599_REV  (cytosol)
   Genes: Cpt1a or Cpt1b or Cpt1c

142. (reversible) (No1) (MA-R02599_REVNo1)
   0.00010288 prot_P97742 + pmet_MA-R02599_REV -> CoA + malonyl-carnitin  (cytosol)
   Genes: Cpt1a

143. (arm) (arm_MA-R02599)
   CoA + malonyl-carnitin -> pmet_MA-R02599  (cytosol)
   Genes: Cpt1a or Cpt1b or Cpt1c

144. (No1) (MA-R02599No1)
   2.8461e-06 prot_P97742 + pmet_MA-R02599 -> L-carnitine + malonyl-CoA  (cytosol)
   Genes: Cpt1a

145. (reversible) (arm) (arm_MA-R02602_REV)
   lauroyl-CoA + L-carnitine -> pmet_MA-R02602_REV  (cytosol)
   Genes: Cpt1a or Cpt1b or Cpt1c

146. (reversible) (No1) (MA-R02602_REVNo1)
   2.8461e-06 prot_P97742 + pmet_MA-R02602_REV -> CoA + dodecanoylcarnitine  (cytosol)
   Genes: Cpt1a

147. (arm) (arm_MA-R02602)
   CoA + dodecanoylcarnitine -> pmet_MA-R02602  (cytosol)
   Genes: Cpt1a or Cpt1b or Cpt1c

148. (No1) (MA-R02602No1)
   2.8461e-06 prot_P97742 + pmet_MA-R02602 -> lauroyl-CoA + L-carnitine  (cytosol)
   Genes: Cpt1a

149. (reversible) (arm) (arm_MA-R02605_REV)
   L-carnitine + tridecanoyl-CoA -> pmet_MA-R02605_REV  (cytosol)
   Genes: Cpt1a or Cpt1b or Cpt1c

150. (reversible) (No1) (MA-R02605_REVNo1)
   2.8461e-06 prot_P97742 + pmet_MA-R02605_REV -> CoA + tridecanoylcarnitine  (cytosol)
   Genes: Cpt1a

151. (arm) (arm_MA-R02605)
   CoA + tridecanoylcarnitine -> pmet_MA-R02605  (cytosol)
   Genes: Cpt1a or Cpt1b or Cpt1c

152. (No1) (MA-R02605No1)
   2.8461e-06 prot_P97742 + pmet_MA-R02605 -> L-carnitine + tridecanoyl-CoA  (cytosol)
   Genes: Cpt1a

153. (reversible) (arm) (arm_MA-R02608_REV)
   L-carnitine + myristoyl-CoA -> pmet_MA-R02608_REV  (cytosol)
   Genes: Cpt1a or Cpt1b or Cpt1c

154. (reversible) (No1) (MA-R02608_REVNo1)
   2.8461e-06 prot_P97742 + pmet_MA-R02608_REV -> CoA + tetradecanoylcarnitine  (cytosol)
   Genes: Cpt1a

155. (arm) (arm_MA-R02608)
   CoA + tetradecanoylcarnitine -> pmet_MA-R02608  (cytosol)
   Genes: Cpt1a or Cpt1b or Cpt1c

156. (No1) (MA-R02608No1)
   2.8461e-06 prot_P97742 + pmet_MA-R02608 -> L-carnitine + myristoyl-CoA  (cytosol)
   Genes: Cpt1a

157. (reversible) (arm) (arm_MA-R02623_REV)
   L-carnitine + pentadecanoyl-CoA -> pmet_MA-R02623_REV  (cytosol)
   Genes: Cpt1a or Cpt1b or Cpt1c

158. (reversible) (No1) (MA-R02623_REVNo1)
   2.8461e-06 prot_P97742 + pmet_MA-R02623_REV -> CoA + pentadecanoylcarnitine  (cytosol)
   Genes: Cpt1a

159. (arm) (arm_MA-R02623)
   CoA + pentadecanoylcarnitine -> pmet_MA-R02623  (cytosol)
   Genes: Cpt1a or Cpt1b or Cpt1c

160. (No1) (MA-R02623No1)
   2.8461e-06 prot_P97742 + pmet_MA-R02623 -> L-carnitine + pentadecanoyl-CoA  (cytosol)
   Genes: Cpt1a

161. (reversible) (arm) (arm_MA-R02626_REV)
   L-carnitine + palmitoyl-CoA -> pmet_MA-R02626_REV  (cytosol)
   Genes: Cpt1a or Cpt1b or Cpt1c

162. (reversible) (No1) (MA-R02626_REVNo1)
   2.8461e-06 prot_P97742 + pmet_MA-R02626_REV -> CoA + L-palmitoylcarnitine  (cytosol)
   Genes: Cpt1a

163. (arm) (arm_MA-R02626)
   CoA + L-palmitoylcarnitine -> pmet_MA-R02626  (cytosol)
   Genes: Cpt1a or Cpt1b or Cpt1c

164. (No1) (MA-R02626No1)
   2.8461e-06 prot_P97742 + pmet_MA-R02626 -> L-carnitine + palmitoyl-CoA  (cytosol)
   Genes: Cpt1a

165. (reversible) (arm) (arm_MA-R02636_REV)
   L-carnitine + palmitoleoyl-CoA -> pmet_MA-R02636_REV  (cytosol)
   Genes: Cpt1a or Cpt1b or Cpt1c

166. (reversible) (No1) (MA-R02636_REVNo1)
   2.8461e-06 prot_P97742 + pmet_MA-R02636_REV -> CoA + palmitoleoyl-carnitine  (cytosol)
   Genes: Cpt1a

167. (arm) (arm_MA-R02636)
   CoA + palmitoleoyl-carnitine -> pmet_MA-R02636  (cytosol)
   Genes: Cpt1a or Cpt1b or Cpt1c

168. (No1) (MA-R02636No1)
   2.8461e-06 prot_P97742 + pmet_MA-R02636 -> L-carnitine + palmitoleoyl-CoA  (cytosol)
   Genes: Cpt1a

169. (reversible) (arm) (arm_MA-R02642_REV)
   heptadecanoyl-CoA + L-carnitine -> pmet_MA-R02642_REV  (cytosol)
   Genes: Cpt1a or Cpt1b or Cpt1c

170. (reversible) (No1) (MA-R02642_REVNo1)
   2.8461e-06 prot_P97742 + pmet_MA-R02642_REV -> CoA + heptadecanoylcarnitine  (cytosol)
   Genes: Cpt1a

171. (arm) (arm_MA-R02642)
   CoA + heptadecanoylcarnitine -> pmet_MA-R02642  (cytosol)
   Genes: Cpt1a or Cpt1b or Cpt1c

172. (No1) (MA-R02642No1)
   2.8461e-06 prot_P97742 + pmet_MA-R02642 -> heptadecanoyl-CoA + L-carnitine  (cytosol)
   Genes: Cpt1a

173. (reversible) (arm) (arm_MA-R02654_REV)
   L-carnitine + stearoyl-CoA -> pmet_MA-R02654_REV  (cytosol)
   Genes: Cpt1a or Cpt1b or Cpt1c

174. (reversible) (No1) (MA-R02654_REVNo1)
   2.8461e-06 prot_P97742 + pmet_MA-R02654_REV -> CoA + stearoylcarnitine  (cytosol)
   Genes: Cpt1a

175. (arm) (arm_MA-R02654)
   CoA + stearoylcarnitine -> pmet_MA-R02654  (cytosol)
   Genes: Cpt1a or Cpt1b or Cpt1c

176. (No1) (MA-R02654No1)
   2.8461e-06 prot_P97742 + pmet_MA-R02654 -> L-carnitine + stearoyl-CoA  (cytosol)
   Genes: Cpt1a

177. (reversible) (arm) (arm_MA-R02660_REV)
   cis-vaccenoyl-CoA + L-carnitine -> pmet_MA-R02660_REV  (cytosol)
   Genes: Cpt1a or Cpt1b or Cpt1c

178. (reversible) (No1) (MA-R02660_REVNo1)
   2.8461e-06 prot_P97742 + pmet_MA-R02660_REV -> CoA + octadecenoylcarnitine(7)  (cytosol)
   Genes: Cpt1a

179. (arm) (arm_MA-R02660)
   CoA + octadecenoylcarnitine(7) -> pmet_MA-R02660  (cytosol)
   Genes: Cpt1a or Cpt1b or Cpt1c

180. (No1) (MA-R02660No1)
   2.8461e-06 prot_P97742 + pmet_MA-R02660 -> cis-vaccenoyl-CoA + L-carnitine  (cytosol)
   Genes: Cpt1a

181. (reversible) (arm) (arm_MA-R02663_REV)
   L-carnitine + oleoyl-CoA -> pmet_MA-R02663_REV  (cytosol)
   Genes: Cpt1a or Cpt1b or Cpt1c

182. (reversible) (No1) (MA-R02663_REVNo1)
   2.8461e-06 prot_P97742 + pmet_MA-R02663_REV -> CoA + L-oleoylcarnitine  (cytosol)
   Genes: Cpt1a

183. (arm) (arm_MA-R02663)
   CoA + L-oleoylcarnitine -> pmet_MA-R02663  (cytosol)
   Genes: Cpt1a or Cpt1b or Cpt1c

184. (No1) (MA-R02663No1)
   2.8461e-06 prot_P97742 + pmet_MA-R02663 -> L-carnitine + oleoyl-CoA  (cytosol)
   Genes: Cpt1a

185. (reversible) (arm) (arm_MA-R02675_REV)
   L-carnitine + nonadecanoyl-CoA -> pmet_MA-R02675_REV  (cytosol)
   Genes: Cpt1a or Cpt1b or Cpt1c

186. (reversible) (No1) (MA-R02675_REVNo1)
   2.8461e-06 prot_P97742 + pmet_MA-R02675_REV -> CoA + nonadecanoylcarnitine  (cytosol)
   Genes: Cpt1a

187. (arm) (arm_MA-R02675)
   CoA + nonadecanoylcarnitine -> pmet_MA-R02675  (cytosol)
   Genes: Cpt1a or Cpt1b or Cpt1c

188. (No1) (MA-R02675No1)
   2.8461e-06 prot_P97742 + pmet_MA-R02675 -> L-carnitine + nonadecanoyl-CoA  (cytosol)
   Genes: Cpt1a

189. (reversible) (arm) (arm_MA-R02678_REV)
   eicosanoyl-CoA + L-carnitine -> pmet_MA-R02678_REV  (cytosol)
   Genes: Cpt1a or Cpt1b or Cpt1c

190. (reversible) (No1) (MA-R02678_REVNo1)
   2.8461e-06 prot_P97742 + pmet_MA-R02678_REV -> CoA + eicosanoylcarnitine  (cytosol)
   Genes: Cpt1a

191. (arm) (arm_MA-R02678)
   CoA + eicosanoylcarnitine -> pmet_MA-R02678  (cytosol)
   Genes: Cpt1a or Cpt1b or Cpt1c

192. (No1) (MA-R02678No1)
   2.8461e-06 prot_P97742 + pmet_MA-R02678 -> eicosanoyl-CoA + L-carnitine  (cytosol)
   Genes: Cpt1a

193. (reversible) (arm) (arm_MA-R02699_REV)
   heneicosanoyl-CoA + L-carnitine -> pmet_MA-R02699_REV  (cytosol)
   Genes: Cpt1a or Cpt1b or Cpt1c

194. (reversible) (No1) (MA-R02699_REVNo1)
   2.8461e-06 prot_P97742 + pmet_MA-R02699_REV -> CoA + heneicosanoylcarnitine  (cytosol)
   Genes: Cpt1a

195. (arm) (arm_MA-R02699)
   CoA + heneicosanoylcarnitine -> pmet_MA-R02699  (cytosol)
   Genes: Cpt1a or Cpt1b or Cpt1c

196. (No1) (MA-R02699No1)
   2.8461e-06 prot_P97742 + pmet_MA-R02699 -> heneicosanoyl-CoA + L-carnitine  (cytosol)
   Genes: Cpt1a

197. (reversible) (arm) (arm_MA-R02702_REV)
   docosanoyl-CoA + L-carnitine -> pmet_MA-R02702_REV  (cytosol)
   Genes: Cpt1a or Cpt1b or Cpt1c

198. (reversible) (No1) (MA-R02702_REVNo1)
   2.8461e-06 prot_P97742 + pmet_MA-R02702_REV -> CoA + docosanoylcarnitine  (cytosol)
   Genes: Cpt1a

199. (arm) (arm_MA-R02702)
   CoA + docosanoylcarnitine -> pmet_MA-R02702  (cytosol)
   Genes: Cpt1a or Cpt1b or Cpt1c

200. (No1) (MA-R02702No1)
   2.8461e-06 prot_P97742 + pmet_MA-R02702 -> docosanoyl-CoA + L-carnitine  (cytosol)
   Genes: Cpt1a

201. (reversible) (arm) (arm_MA-R02711_REV)
   L-carnitine + linolenoyl-CoA -> pmet_MA-R02711_REV  (cytosol)
   Genes: Cpt1a or Cpt1b or Cpt1c

202. (reversible) (No1) (MA-R02711_REVNo1)
   2.8461e-06 prot_P97742 + pmet_MA-R02711_REV -> CoA + octadecatrienoylcarnitine  (cytosol)
   Genes: Cpt1a

203. (arm) (arm_MA-R02711)
   CoA + octadecatrienoylcarnitine -> pmet_MA-R02711  (cytosol)
   Genes: Cpt1a or Cpt1b or Cpt1c

204. (No1) (MA-R02711No1)
   2.8461e-06 prot_P97742 + pmet_MA-R02711 -> L-carnitine + linolenoyl-CoA  (cytosol)
   Genes: Cpt1a

205. (reversible) (arm) (arm_MA-R02742_REV)
   L-carnitine + linoleoyl-CoA -> pmet_MA-R02742_REV  (cytosol)
   Genes: Cpt1a or Cpt1b or Cpt1c

206. (reversible) (No1) (MA-R02742_REVNo1)
   2.8461e-06 prot_P97742 + pmet_MA-R02742_REV -> CoA + linoleic-carnitine  (cytosol)
   Genes: Cpt1a

207. (arm) (arm_MA-R02742)
   CoA + linoleic-carnitine -> pmet_MA-R02742  (cytosol)
   Genes: Cpt1a or Cpt1b or Cpt1c

208. (No1) (MA-R02742No1)
   2.8461e-06 prot_P97742 + pmet_MA-R02742 -> L-carnitine + linoleoyl-CoA  (cytosol)
   Genes: Cpt1a

209. (reversible) (arm) (arm_MA-R02746_REV)
   gamma-linolenoyl-CoA + L-carnitine -> pmet_MA-R02746_REV  (cytosol)
   Genes: Cpt1a or Cpt1b or Cpt1c

210. (reversible) (No1) (MA-R02746_REVNo1)
   2.8461e-06 prot_P97742 + pmet_MA-R02746_REV -> CoA + gamma-linolenoylcarnitine  (cytosol)
   Genes: Cpt1a

211. (arm) (arm_MA-R02746)
   CoA + gamma-linolenoylcarnitine -> pmet_MA-R02746  (cytosol)
   Genes: Cpt1a or Cpt1b or Cpt1c

212. (No1) (MA-R02746No1)
   2.8461e-06 prot_P97742 + pmet_MA-R02746 -> gamma-linolenoyl-CoA + L-carnitine  (cytosol)
   Genes: Cpt1a

213. (reversible) (arm) (arm_MA-R02752_REV)
   dihomo-gamma-linolenoyl-CoA + L-carnitine -> pmet_MA-R02752_REV  (cytosol)
   Genes: Cpt1a or Cpt1b or Cpt1c

214. (reversible) (No1) (MA-R02752_REVNo1)
   2.8461e-06 prot_P97742 + pmet_MA-R02752_REV -> CoA + eicosatrienoylcarnitine  (cytosol)
   Genes: Cpt1a

215. (arm) (arm_MA-R02752)
   CoA + eicosatrienoylcarnitine -> pmet_MA-R02752  (cytosol)
   Genes: Cpt1a or Cpt1b or Cpt1c

216. (No1) (MA-R02752No1)
   2.8461e-06 prot_P97742 + pmet_MA-R02752 -> dihomo-gamma-linolenoyl-CoA + L-carnitine  (cytosol)
   Genes: Cpt1a

217. (reversible) (arm) (arm_MA-R02755_REV)
   arachidonyl-CoA + L-carnitine -> pmet_MA-R02755_REV  (cytosol)
   Genes: Cpt1a or Cpt1b or Cpt1c

218. (reversible) (No1) (MA-R02755_REVNo1)
   2.8461e-06 prot_P97742 + pmet_MA-R02755_REV -> arachidonyl-carnitine + CoA  (cytosol)
   Genes: Cpt1a

219. (arm) (arm_MA-R02755)
   arachidonyl-carnitine + CoA -> pmet_MA-R02755  (cytosol)
   Genes: Cpt1a or Cpt1b or Cpt1c

220. (No1) (MA-R02755No1)
   2.8461e-06 prot_P97742 + pmet_MA-R02755 -> arachidonyl-CoA + L-carnitine  (cytosol)
   Genes: Cpt1a

221. (reversible) (arm) (arm_MA-R03032_REV)
   L-carnitine + octanoyl-CoA -> pmet_MA-R03032_REV  (cytosol)
   Genes: Cpt1a or Cpt1b or Cpt1c

222. (reversible) (No1) (MA-R03032_REVNo1)
   0.00075689 prot_P97742 + pmet_MA-R03032_REV -> CoA + L-octanoylcarnitine  (cytosol)
   Genes: Cpt1a

223. (arm) (arm_MA-R03032)
   CoA + L-octanoylcarnitine -> pmet_MA-R03032  (cytosol)
   Genes: Cpt1a or Cpt1b or Cpt1c

224. (No1) (MA-R03032No1)
   2.8461e-06 prot_P97742 + pmet_MA-R03032 -> L-carnitine + octanoyl-CoA  (cytosol)
   Genes: Cpt1a

225. (No2) (MA-R03032No2)
   2.8461e-06 prot_Q924X2 + pmet_MA-R03032 -> L-carnitine + octanoyl-CoA  (cytosol)
   Genes: Cpt1b

226. (No3) (MA-R03032No3)
   2.8461e-06 prot_Q8BGD5 + pmet_MA-R03032 -> L-carnitine + octanoyl-CoA  (cytosol)
   Genes: Cpt1c